P2_A4 (Mvgnu/glyclact): Arginine and proline metabolism
Organism: an organism or community that the file does not name
41 reactions and 47 genes.
The model file names no subsystems; reactions are grouped by the subsystem or pathway that their identifiers have in BiGG, VMH, KEGG or MetaCyc, so a group may be only a fragment of its pathway.

1. Acetylornithine deacetylase, EC 3.5.1.14, 3.5.1.16
   N2-Acetyl-L-ornithine + H2O => Acetate + Ornithine  (cytosol)
   Genes: OOCKOHEF_02797 or OOCKOHEF_02952 or OOCKOHEF_03734
   Rhea 15941, 15942; KEGG R00669; MetaNetX MNXR95377

2. Ornithine carbamoyltransferase, EC 2.1.3.3
   Carbamoyl phosphate + Ornithine <=> L-Citrulline + H+ + Phosphate  (cytosol)
   Genes: OOCKOHEF_02321 or OOCKOHEF_02330
   Rhea 19513, 19514; KEGG R01398; MetaNetX MNXR102137

3. Argininosuccinate synthase, EC 6.3.4.5
   L-Aspartate + ATP + L-Citrulline => AMP + N(omega)-(L-Arginino)succinate + H+ + Diphosphate  (cytosol)
   Genes: OOCKOHEF_00741 or OOCKOHEF_03731
   Rhea 10932, 10933; KEGG R01954; MetaNetX MNXR138060

4. Argininosuccinate lyase, EC 4.3.2.1
   N(omega)-(L-Arginino)succinate <=> L-Arginine + Fumarate  (cytosol)
   Genes: OOCKOHEF_00741 or OOCKOHEF_03731
   Rhea 24020, 24021; KEGG R01086; MetaNetX MNXR138059

5. Arginine decarboxylase, EC 4.1.1.19
   L-Arginine + H+ => Agmatine + CO2  (cytosol)
   Genes: OOCKOHEF_01015
   Rhea 17641, 17642; KEGG R00566; MetaNetX MNXR95940

6. Agmatinase, EC 3.5.3.11
   Agmatine + H2O => Putrescine + Urea  (cytosol)
   Genes: OOCKOHEF_01016
   Rhea 13929, 13930; KEGG R01157; MetaNetX MNXR95554

7. Putrescine Transaminase, EC 2.6.1.29, 2.6.1.82
   2-Oxoglutarate + Putrescine => 4-Aminobutanal + L-Glutamate  (cytosol)
   Genes: OOCKOHEF_00827
   Rhea 23816, 23817; KEGG R01155; MetaNetX MNXR103337

8. Aminobutyraldehyde dehydrogenase, EC 1.2.1.-, 1.2.1.19, 1.2.1.3
   4-Aminobutanal + H2O + NAD+ => 4-Aminobutanoate + 2 H+ + NADH  (cytosol)
   Genes: OOCKOHEF_02119 or OOCKOHEF_02367
   Rhea 19105, 19106; KEGG R02549; MetaNetX MNXR95191

9. 4-aminobutyrate transaminase, EC 2.6.1.19
   4-Aminobutanoate + 2-Oxoglutarate => L-Glutamate + Succinic semialdehyde  (cytosol)
   Genes: OOCKOHEF_03353
   Rhea 23352, 23353; KEGG R01648; MetaNetX MNXR95186

10. N-acetylglutamate synthase, EC 2.3.1.1
   Acetyl-CoA + L-Glutamate => N-Acetyl-L-glutamate + CoA + H+  (cytosol)
   Genes: OOCKOHEF_01108
   Rhea 24292, 24293; KEGG R00259; MetaNetX MNXR95259

11. Acetylglutamate kinase, EC 2.7.2.8
   N-Acetyl-L-glutamate + ATP => N-Acetyl-L-glutamyl 5-phosphate + ADP  (cytosol)
   Genes: OOCKOHEF_03732
   Rhea 14629, 14630; KEGG R02649; MetaNetX MNXR95256

12. N-acetyl-g-glutamyl-phosphate reductase, EC 1.2.1.38
   N-Acetyl-L-glutamate 5-semialdehyde + NADP+ + Phosphate <=> N-Acetyl-L-glutamyl 5-phosphate + H+ + NADPH  (cytosol)
   Genes: OOCKOHEF_03733
   Rhea 21588, 21589; KEGG R03443; MetaNetX MNXR95530

13. Acetylornithine transaminase, EC 2.6.1.11
   N2-Acetyl-L-ornithine + 2-Oxoglutarate <=> N-Acetyl-L-glutamate 5-semialdehyde + L-Glutamate  (cytosol)
   Genes: OOCKOHEF_01647 or OOCKOHEF_03432
   Rhea 18049, 18050; KEGG R02283; MetaNetX MNXR95388

14. N-acetylornithine deacetylase
   N-Acetyl-L-glutamate 5-semialdehyde + H2O => Acetate + L-Glutamate 5-semialdehyde  (cytosol)
   Genes: OOCKOHEF_02952 or OOCKOHEF_03734
   Rhea 30503, 30504; MetaNetX MNXR101860

15. L-glutamate 5-semialdehyde dehydratase (spontaneous)
   L-Glutamate 5-semialdehyde => 1-Pyrroline-5-carboxylate + H2O + H+  (cytosol)
   Genes: none (spontaneous)
   Rhea 28234, 28235; KEGG R03314; MetaNetX MNXR99897

16. 1-pyrroline-5-carboxylate dehydrogenase, EC 1.2.1.88, 1.5.1.12
   1-Pyrroline-5-carboxylate + 2 H2O + NAD+ => L-Glutamate + H+ + NADH  (cytosol)
   Genes: OOCKOHEF_01481
   Rhea 16417, 16418; KEGG R00707; MetaNetX MNXR102301

17. Glutamate 5-kinase, EC 2.7.2.11
   ATP + L-Glutamate => ADP + L-Glutamate 5-phosphate  (cytosol)
   Genes: OOCKOHEF_02656
   Rhea 14877, 14878; KEGG R00239; MetaNetX MNXR100277

18. Glutamate-5-semialdehyde dehydrogenase, EC 1.2.1.41
   L-Glutamate 5-phosphate + H+ + NADPH => L-Glutamate 5-semialdehyde + NADP+ + Phosphate  (cytosol)
   Genes: OOCKOHEF_02657
   Rhea 19541, 19542; KEGG R03313; MetaNetX MNXR99896

19. 2-keto-4-methylthiobutyrate transamination, EC 2.6.1.5, 2.6.1.57
   2-keto-4-methylthiobutyrate + L-Glutamate => 2-Oxoglutarate + L-Methionine  (cytosol)
   Genes: OOCKOHEF_03643
   Rhea 25796, 25797; KEGG R07396; MetaNetX MNXR95923

20. Succinylornithine transaminase, EC 2.6.1.81
   2-Oxoglutarate + N2-Succinyl-L-ornithine => L-Glutamate + N2-Succinyl-L-glutamate 5-semialdehyde  (cytosol)
   Genes: OOCKOHEF_01647 or OOCKOHEF_03432
   Rhea 16953, 16954; KEGG R04217; MetaNetX MNXR104477

21. Succinylglutamic semialdehyde dehydrogenase, EC 1.2.1.71
   H2O + NAD+ + N2-Succinyl-L-glutamate 5-semialdehyde => 2 H+ + NADH + N2-Succinyl-L-glutamate  (cytosol)
   Genes: OOCKOHEF_01649
   Rhea 10812, 10813; KEGG R05049; MetaNetX MNXR104368

22. Succinylglutamate desuccinylase, EC 3.5.1.96
   H2O + N2-Succinyl-L-glutamate => L-Glutamate + Succinate  (cytosol)
   Genes: OOCKOHEF_01651
   Rhea 15169, 15170; KEGG R00411; MetaNetX MNXR104362

23. Pyrroline-5-carboxylate reductase, EC 1.5.1.2
   1-Pyrroline-5-carboxylate + 2 H+ + NADPH => NADP+ + L-Proline  (cytosol)
   Genes: OOCKOHEF_02728
   Rhea 14109, 14110; KEGG R01251; MetaNetX MNXR102302

24. Proline dehydrogenase, EC 1.5.-.-, 1.5.99.8
   FAD + L-Proline => 1-Pyrroline-5-carboxylate + FADH2 + H+  (cytosol)
   Genes: OOCKOHEF_01481
   Rhea 26124, 26125; KEGG R10507; MetaNetX MNXR103187

25. Proline dehydrogenase (q8)
   L-Proline + Ubiquinone-8 => 1-Pyrroline-5-carboxylate + H+ + Ubiquinol-8  (cytosol)
   Genes: OOCKOHEF_01481

26. Succinate-semialdehyde dehydrogenase (NAD), EC 1.2.1.16, 1.2.1.24
   H2O + NAD+ + Succinic semialdehyde => 2 H+ + NADH + Succinate  (cytosol)
   Genes: OOCKOHEF_00667 or OOCKOHEF_01992 or OOCKOHEF_02379
   Rhea 13217, 13218; KEGG R00713; MetaNetX MNXR104540

27. Succinate-semialdehyde dehydrogenase (NADP), EC 1.2.1.16, 1.2.1.79
   H2O + NADP+ + Succinic semialdehyde => 2 H+ + NADPH + Succinate  (cytosol)
   Genes: OOCKOHEF_00667 or OOCKOHEF_01992 or OOCKOHEF_02367 or OOCKOHEF_02379
   Rhea 13213, 13214; KEGG R00714; MetaNetX MNXR104541

28. Spermidine synthase, EC 2.5.1.16
   S-Adenosylmethioninamine + Putrescine => 5-Methylthioadenosine + H+ + Spermidine  (cytosol)
   Genes: OOCKOHEF_02553
   Rhea 12721, 12722; KEGG R01920; MetaNetX MNXR95860

29. Methylthioadenosine nucleosidase, EC 3.2.2.16, 3.2.2.9
   5-Methylthioadenosine + H2O => 5-Methylthio-D-ribose + Adenine  (cytosol)
   Genes: OOCKOHEF_02583
   Rhea 13617, 13618; KEGG R01401; MetaNetX MNXR101744

30. 5-methylthioribose kinase, EC 2.7.1.100
   5-Methylthio-D-ribose + ATP => 5-Methylthio-5-deoxy-D-ribose 1-phosphate + ADP + H+  (cytosol)
   Genes: OOCKOHEF_02964
   Rhea 22312, 22313; KEGG R04143; MetaNetX MNXR101760

31. 5-methylthioribose-1-phosphate isomerase, EC 5.3.1.23
   5-Methylthio-5-deoxy-D-ribose 1-phosphate <=> 5-Methylthio-5-deoxy-D-ribulose 1-phosphate  (cytosol)
   Genes: OOCKOHEF_02965
   Rhea 19989, 19990; KEGG R04420; MetaNetX MNXR101759

32. 5-Methylthio-5-deoxy-D-ribulose 1-phosphate dehydratase, EC 4.2.1.109
   5-Methylthio-5-deoxy-D-ribulose 1-phosphate => 2,3-diketo-5-methylthio-1-phosphopentane + H2O  (cytosol)
   Genes: OOCKOHEF_02967 or OOCKOHEF_02968
   Rhea 15549, 15550; KEGG R07392; MetaNetX MNXR125830

33. Glutathionylspermidine synthetase, EC 6.3.1.8, 6.3.1.9
   ATP + Reduced glutathione + Spermidine => ADP + Glutathionylspermidine + H+ + Phosphate  (cytosol)
   Genes: OOCKOHEF_00940
   Rhea 21272, 21273; KEGG R01917; MetaNetX MNXR100438

34. Glutathionylspermidine amidase, EC 3.5.1.-, 3.5.1.78
   Glutathionylspermidine + H2O => Reduced glutathione + Spermidine  (cytosol)
   Genes: OOCKOHEF_00940
   Rhea 17173, 17174; KEGG R01918; MetaNetX MNXR100437

35. Arginine succinyltransferase, EC 2.3.1.109
   L-Arginine + Succinyl-CoA => CoA + H+ + N2-Succinyl-L-arginine  (cytosol)
   Genes: OOCKOHEF_01648
   Rhea 15185, 15186; KEGG R00832; MetaNetX MNXR96115

36. Succinylarginine dihydrolase, EC 3.5.3.23
   2 H2O + 2 H+ + N2-Succinyl-L-arginine => CO2 + 2 Ammonium + N2-Succinyl-L-ornithine  (cytosol)
   Genes: OOCKOHEF_01650
   Rhea 19533, 19534; KEGG R04189; MetaNetX MNXR104239

37. Ornithine Decarboxylase, EC 4.1.1.17
   H+ + Ornithine => CO2 + Putrescine  (cytosol)
   Genes: OOCKOHEF_00982 or OOCKOHEF_04031
   Rhea 22964, 22965; KEGG R00670; MetaNetX MNXR102209

38. Adenosylmethionine decarboxylase, EC 4.1.1.50
   S-Adenosyl-L-methionine + H+ => S-Adenosylmethioninamine + CO2  (cytosol)
   Genes: OOCKOHEF_02552
   Rhea 15981, 15982; KEGG R00178; MetaNetX MNXR95455

39. Aminopeptidase (pro-gly)
   H2O + L-Prolinylglycine => Glycine + L-Proline  (cytosol)
   Genes: OOCKOHEF_00697 or OOCKOHEF_01425 or OOCKOHEF_02651 or OOCKOHEF_03521 or OOCKOHEF_03554
   Rhea 28799, 28800; MetaNetX MNXR95829

40. Arginine decarboxylase, EC 4.1.1.19
   L-Arginine + H+ => Agmatine + CO2  (periplasm)
   Genes: OOCKOHEF_01015
   Rhea 17641, 17642; KEGG R00566; MetaNetX MNXR95940

41. Carbamoyl-phosphate synthase (glutamine-hydrolysing), EC 6.3.5.5
   2 ATP + L-Glutamine + H2O + Bicarbonate => 2 ADP + Carbamoyl phosphate + L-Glutamate + 2 H+ + Phosphate  (cytosol)
   Genes: OOCKOHEF_02468 or OOCKOHEF_02469 or (OOCKOHEF_02468 and OOCKOHEF_02469)
   Rhea 18633, 18634; KEGG R00575; MetaNetX MNXR96485